1737424.0 (lanl/friendlyNets): Peptidoglycan biosynthesis
Organism: Blautia massiliensis (ex Durand et al. 2017)
7 reactions and 6 genes.
The model file names no subsystems; reactions are grouped by the subsystem or pathway that their identifiers have in BiGG, VMH, KEGG or MetaCyc, so a group may be only a fragment of its pathway.

1. UDP-N-acetylmuramoyl-L-alanyl-D-glutamyl-L-lysine:alanyl-D-alanine, EC 6.3.2.10
   Ala-Ala + UDP-N-acetylmuramoyl-L-alanyl-gamma-D-glutamyl-L-lysine + ATP -> ADP + Phosphate + H+ + UDPMurAc(oyl-L-Ala-D-gamma-Glu-L-Lys-D-Ala-D-Ala)  (cytosol)
   Genes: UEA28393.1

2. UDPMurAc(oyl-L-Ala-D-gamma-Glu-L-Lys-D-Ala-D-Ala):undecaprenyl-phosphate phospho-N-acetylmuramoyl-pentapeptide-transferase, EC 2.7.8.13
   Undecaprenylphosphate + UDPMurAc(oyl-L-Ala-D-gamma-Glu-L-Lys-D-Ala-D-Ala) <-> MurAc(oyl-L-Ala-D-gamma-Glu-L-Lys-D-Ala-D-Ala)-diphospho- undecaprenol + UMP  (cytosol)
   Genes: UEA28229.1

3. UDP-N-acetylmuramoyl-L-alanyl-gamma-D-glutamyl-meso-2,6-diaminopimeloyl-D-alanyl-D-alanine:undecaprenyl-phosphate phospho-N-acetylmuramoyl-pentapeptide-transferase, EC 2.7.8.13
   UDP-N-acetylmuramoyl-L-alanyl-D-glutamyl-6-carboxy-L-lysyl-D-alanyl- D-alanine + Undecaprenylphosphate <-> UMP + Undecaprenyl-diphospho-N-acetylmuramoyl-L-alanyl-D-glutamyl-meso-2-6-diaminopimeloyl-D-alanyl-D-alanine  (cytosol)
   Genes: UEA28229.1

4. UDP-N-acetyl-D-glucosamine:undecaprenyl-diphospho-N-acetylmuramoyl-L-alanyl-gamma-D-glutamyl-meso-2,6-diaminopimeloyl-D-alanyl-D-alanine 4-beta-N-acetylglucosaminlytransferase, EC 2.4.1.227
   UDP-N-acetylglucosamine + Undecaprenyl-diphospho-N-acetylmuramoyl-L-alanyl-D-glutamyl-meso-2-6-diaminopimeloyl-D-alanyl-D-alanine <-> UDP + Undecaprenyl-diphospho-N-acetylmuramoyl--N-acetylglucosamine-L-ala-D-glu-meso-2-6-diaminopimeloyl-D-ala-D-ala  (cytosol)
   Genes: UEA29271.1

5. UDP-N-acetyl-D-glucosamine:N-acetyl-alpha-D-muramyl(oyl-L-Ala-gamma-D-Glu-L-Lys-D-Ala-D-Ala)-diphosphoundecaprenol 4-beta-N-acetylglucosaminlytransferase, EC 2.4.1.227
   UDP-N-acetylglucosamine + MurAc(oyl-L-Ala-D-gamma-Glu-L-Lys-D-Ala-D-Ala)-diphospho- undecaprenol <-> UDP + Undecaprenyl-diphospho-N-acetylmuramoyl-(N-acetylglucosamine)-L-alanyl-gamma-D-glutamyl-L-lysyl-D-alanyl-D-alanine  (cytosol)
   Genes: UEA29271.1

6. Undecaprenyl-diphospho-N-acetylmuramoyl-(N-acetylglucosamine)-L-alanyl-gamma-D-glutamyl-L-lysyl-D-alanyl-D-alanine:ammonia ligase (ADP-forming), EC 6.3.5.-
   Undecaprenyl-diphospho-N-acetylmuramoyl-(N-acetylglucosamine)-L-alanyl-gamma-D-glutamyl-L-lysyl-D-alanyl-D-alanine + ATP + NH3 -> Undecaprenyl-diphospho-N-acetylmuramoyl-(N-acetylglucosamine)-L-alanyl-D-isoglutaminyl-L-lysyl-D-alanyl-D-alanine + ADP + Phosphate + H+  (cytosol)
   Genes: UEA29775.1

7. Undecaprenyl-diphosphate phosphohydrolase, EC 3.6.1.27
   H2O + Bactoprenyl diphosphate -> Phosphate + 2 H+ + Undecaprenylphosphate  (cytosol)
   Genes: UEA29409.1 or UEA27279.1